One subsystem of myb71_corrected (jotech/gapseq), a genome-scale metabolic model of an organism or community that the file does not name: 4 reactions and 5 genes.
The model file names no subsystems; reactions are grouped by the subsystem or pathway that their identifiers have in BiGG, VMH, KEGG or MetaCyc, so a group may be only a fragment of its pathway.

1. rxn07875, EC 1.2.1.-, 1.2.1.86
   H2O + NAD + Geranial ⇌ NADH + 2 H+ + Geranic acid  (cytosol_0)
   Genes: fig|6666666.289771.peg.4602

2. rxn07876, EC 1.2.1.-
   H2O + NAD + (R)-(+)-Citronellal ⇌ NADH + 2 H+ + Citronellate  (cytosol_0)
   Genes: fig|6666666.289771.peg.4602

3. rxn07885, EC 1.2.1.-
   H2O + NAD + (S)-(-)-Citronellal ⇌ NADH + 2 H+ + Citronellate  (cytosol_0)
   Genes: fig|6666666.289771.peg.4602

4. 3-hydroxy-5-methylhex-4-enoyl-CoA:NAD+ oxidoreductase, EC 1.1.1.35
   NAD + 3-Hydroxy-5-methylhex-4-enoyl-CoA ⇌ NADH + H+ + 5-Methyl-3-oxo-4-hexenoyl-CoA  (cytosol_0)
   Genes: (fig|6666666.289771.peg.4233) or (fig|6666666.289771.peg.3801) or (fig|6666666.289771.peg.4644) or (fig|6666666.289771.peg.991)

Subsystem: Geraniol degradation